Lactobacillus salivarius strain KLA004 (Tjmoutinho/Lactobacillus): Histidine metabolism
Organism: Ligilactobacillus salivarius
4 reactions and 4 genes.
The model file names no subsystems; reactions are grouped by the subsystem or pathway that their identifiers have in BiGG, VMH, KEGG or MetaCyc, so a group may be only a fragment of its pathway.

reaction | equation | compartment | EC | gene rule | PMID
rxn00376_c: N-Formyl-L-aspartate amidohydrolase | H2O + N-Formyl-L-aspartate <-> L-Aspartate + Formate | cytosol | 3.5.1.15, 3.5.1.8 | 1624__SBML_DOTUSBML_DOT__peg_._1035 | -
rxn01639_c: N-Formimino-L-glutamate formiminohydrolase | L-Glutamate + Formamide -> H2O + N-Formimino-L-glutamate | cytosol | 3.5.3.8 | 1624__SBML_DOTUSBML_DOT__peg_._1985 | -
rxn01641_c: 5-Formiminotetrahydrofolate:L-glutamate N-formiminotransferase | L-Glutamate + 5-Formiminotetrahydrofolate <-> Tetrahydrofolate + N-Formimino-L-glutamate | cytosol | 2.1.2.5 | 1624__SBML_DOTUSBML_DOT__peg_._2042 | -
rxn02473_c: D-erythro-1-(Imidazol-4-yl)glycerol 3-phosphate hydro-lyase | D-erythro-imidazol-glycerol-phosphate -> H2O + imidazole acetol-phosphate | cytosol | 4.2.1.19 | 1624__SBML_DOTUSBML_DOT__peg_._2315 | -

Genes: 1624__SBML_DOTUSBML_DOT__peg_._1035, 1624__SBML_DOTUSBML_DOT__peg_._1985, 1624__SBML_DOTUSBML_DOT__peg_._2315, 1624__SBML_DOTUSBML_DOT__peg_._2042